# ABC transporters - Burkholderia sp. THE68
KEGG pathway burt02010
Organism: Burkholderia sp. THE68 (Prokaryotes > Bacteria > Betaproteobacteria > Burkholderia)
The steps and any description are KEGG's general ones. This genome's genes are matched to them by orthology.
Only part of this genome's gene assignments is listed here.
Class: Environmental Information Processing > Membrane transport

Interactions and regulation (reference wiring, genes placed by orthology)
* Key: -> activation, -| inhibition, => induced expression, =| repressed expression, --- binding, -+- dissociation, ..> indirect effect, -/- lost interaction, ... state change.
* Sulfate/Thiosulfate is linked to the complex of cysT + sbp_2 (relation type not given)
* Orthophosphate is linked to the complex of pstA + pstC + pstS/phoX (relation type not given)
* L-Lysine/L-Arginine/L-Ornithine is linked to the complex of BTHE68_30400 [argT] + hisQ_1/hisQ_2/hisQ_3 + hisM_1/hisM_2/BTHE68_07310 [hisM] + hisP_1/hisP_2/BTHE68_09630 [hisP] (relation type not given)
* Orthophosphoric monoester is linked to the complex of phnE + phnD (relation type not given)
* L-Histidine is linked to the complex of hisP_1/hisP_2/BTHE68_09630 [hisP] + hisQ_1/hisQ_2/hisQ_3 + hisM_1/hisM_2/BTHE68_07310 [hisM] (relation type not given)
* Capsular polysaccharide is linked to the complex of kpsM + kpsT (relation type not given)
* Lipopolysaccharide is linked to the complex of rfbA + rfbD_1 (relation type not given)
* Taurine is linked to the complex of tauB + tauA (relation type not given)
* Alkanesulfonate is linked to BTHE68_56230 [ssuA]/BTHE68_58730 [ssuA] (relation type not given)
* L-Glutamate/L-Aspartate is linked to the complex of gltL_1/gltL_2 + gltJ + gltK + gltI_1/gltI_2 (relation type not given)
* Lipo-oligosaccharide is linked to nodI (relation type not given)
* Putrescine is linked to the complex of potI + potH (relation type not given)
* 2-Aminoethylphosphonate is linked to the complex of BTHE68_29380 [phnV] + BTHE68_29350 [phnS] (relation type not given)
* Lipopolysaccharide is linked to BTHE68_05860 [lptF] (relation type not given)
* Betaine/Choline/L-Proline is linked to BTHE68_26630 [proW] (relation type not given)
* Betaine/Choline/L-Proline is linked to BTHE68_59600 [opuBD] (relation type not given)
* L-Valine/L-Leucine/L-Isoleucine is linked to the complex of BTHE68_33710 [livF] + BTHE68_25310 [livG] + BTHE68_05610 [livM] + BTHE68_05590 [livK] group (BTHE68_05590 [livK], BTHE68_25090 [livK], BTHE68_27130 [livK], BTHE68_53150 [livK], BTHE68_55140 [livK], BTHE68_62380 [livK]) (relation type not given)
* D-Methionine is linked to metN1 (relation type not given)
* Urea is linked to the complex of BTHE68_47000 [urtD] + BTHE68_19040 [urtA]/BTHE68_40350 [urtA]/BTHE68_40860 [urtA] (relation type not given)
* Oligopeptide is linked to the complex of BTHE68_34430 [oppF] + oppC + oppB + oppA (relation type not given)
* Dipeptide/Heme/5-Aminolevulinate is linked to the complex of dppF + dppD + dppC + dppB + dppA_1 group (dppA_1, dppA_2, dppA_3, BTHE68_00960 [dppA]) (relation type not given)
* Phospholipid is linked to BTHE68_22710 [mlaD] (relation type not given)
* D-Glucose/D-Mannose is linked to malE_1/malE_2 (relation type not given)
* Adenosine/Inosine/Uridine is linked to BTHE68_11150 [nupB]/BTHE68_43830 [nupB] (relation type not given)
* L-Arabinose is linked to the complex of araG + araH (relation type not given)
* AI-2/D-Ribose/D-Xylose is linked to the complex of BTHE68_45950 [rbsC] + BTHE68_45960 [rbsB]/BTHE68_62600 [rbsB]/BTHE68_65540 [rbsB] (relation type not given)
* D-Rhamnose is linked to the complex of rbsA1 + rhaQ + rhaP + rhaS (relation type not given)
* sn-Glycerol 3-phosphate is linked to the complex of ugpC + ugpE (relation type not given)
* Glycerol is linked to the complex of BTHE68_42530 [glpS] + BTHE68_42540 [glpT] (relation type not given)

Genes
* BTHE68_25310: branched-chain amino acid ABC transporter [K01995]
* BTHE68_33710: ABC transporter ATP-binding protein [K01996]
* BTHE68_05610: branched-chain amino acid ABC transporter permease [K01998]
* BTHE68_05590: branched chain amino acid ABC transporter substrate-binding protein [K01999]
* BTHE68_25090: branched chain amino acid ABC transporter substrate-binding protein [K01999]
* BTHE68_27130: branched chain amino acid ABC transporter substrate-binding protein [K01999]
* BTHE68_53150: branched chain amino acid ABC transporter substrate-binding protein [K01999]
* BTHE68_55140: ABC transporter substrate-binding protein [K01999]
* BTHE68_62380: hypothetical protein [K01999]
* BTHE68_26630: choline ABC transporter permease subunit [K02001]
* pstC (BTHE68_17370): phosphate transport system permease protein [K02037]
* pstA (BTHE68_17360): phosphate transport system permease protein [K02038]
* pstS (BTHE68_17380): phosphate transport system substrate-binding protein [K02040]
* phoX (BTHE68_44660): phosphate transport system substrate-binding protein [K02040]
* phnE (BTHE68_38210): phosphonate transport system permease protein [K02042]
* phnD (BTHE68_38220): phosphonate transport system substrate-binding protein [K02044]
* cysT (BTHE68_11640): sulfate/thiosulfate transport system permease protein [K02046]
* sbp_2 (BTHE68_36780): sulfate/thiosulfate transport system substrate-binding protein [K02048]
* BTHE68_22710: outer membrane lipid asymmetry maintenance protein MlaD [K02067]
* metN1 (BTHE68_18570): D-methionine transport system ATP-binding protein [K02071]
* ugpE (BTHE68_22870): sn-glycerol 3-phosphate transport system permease protein [K05815]
* ugpC (BTHE68_22860): sn-glycerol 3-phosphate transport system ATP-binding protein [K05816; EC 7.6.2.10]
* BTHE68_59600: ABC transporter permease [K05846]
* BTHE68_66940: peptide ABC transporter ATP-binding protein [K06160]
* BTHE68_05860: LPS export ABC transporter permease LptF [K07091]
* kpsM (BTHE68_54960): capsular polysaccharide transport system permease protein [K09688]
* kpsT (BTHE68_54970): capsular polysaccharide transport system ATP-binding protein [K09689; EC 7.6.2.12]
* rfbD_1 (BTHE68_19710): homopolymeric O-antigen transport system permease protein [K09690]
* rfbA (BTHE68_19700): homopolymeric O-antigen transport system ATP-binding protein [K09691; EC 7.5.2.14]
* nodI (BTHE68_11580): lipooligosaccharide transport system ATP-binding protein [K09695]
* gltI_1 (BTHE68_03040): glutamate/aspartate transport system substrate-binding protein [K10001]
* gltI_2 (BTHE68_04310): glutamate/aspartate transport system substrate-binding protein [K10001]
* gltK (BTHE68_03060): glutamate/aspartate transport system permease protein [K10002]
* gltJ (BTHE68_03050): glutamate/aspartate transport system permease protein [K10003]
* gltL_1 (BTHE68_03070): glutamate/aspartate transport system ATP-binding protein [K10004; EC 7.4.2.1]
* gltL_2 (BTHE68_49500): glutamate/aspartate transport system ATP-binding protein [K10004; EC 7.4.2.1]
* BTHE68_30400: ABC transporter substrate-binding protein [K10013]
* BTHE68_07310: histidine transport system permease protein [K10015]
* hisM_1 (BTHE68_09620): histidine transport system permease protein [K10015]
* hisM_2 (BTHE68_48610): histidine transport system permease protein [K10015]
* hisQ_1 (BTHE68_07320): histidine transport system permease protein [K10016]
* hisQ_2 (BTHE68_09610): histidine transport system permease protein [K10016]
* hisQ_3 (BTHE68_48600): histidine transport system permease protein [K10016]
* hisP_1 (BTHE68_07300): histidine transport system ATP-binding protein [K10017; EC 7.4.2.1]
* BTHE68_09630: histidine transport system ATP-binding protein [K10017; EC 7.4.2.1]
* hisP_2 (BTHE68_48620): histidine transport system ATP-binding protein [K10017; EC 7.4.2.1]
* BTHE68_45960: ABC transporter substrate-binding protein [K10439]
* BTHE68_62600: hypothetical protein [K10439]
* BTHE68_65540: sugar ABC transporter substrate-binding protein [K10439]
* BTHE68_45950: sugar ABC transporter permease [K10440]
* araH (BTHE68_21190): L-arabinose transport system permease protein [K10538]
* araG (BTHE68_21200): L-arabinose transport system ATP-binding protein [K10539; EC 7.5.2.12]
* rhaS (BTHE68_31660): rhamnose transport system substrate-binding protein [K10559]
* rhaP (BTHE68_31640): rhamnose transport system permease protein [K10560]
* rhaQ (BTHE68_31650): rhamnose transport system permease protein [K10561]
* rbsA1 (BTHE68_31630): rhamnose transport system ATP-binding protein [K10562; EC 7.5.2.-]
* BTHE68_34430: ABC transporter ATP-binding protein [K10823]
* tauB (BTHE68_65420): taurine transport system ATP-binding protein [K10831; EC 7.6.2.7]
* potI (BTHE68_12030): putrescine transport system permease protein [K11074]
* potH (BTHE68_12020): putrescine transport system permease protein [K11075]
* BTHE68_29350: 2-aminoethylphosphonate ABC transporter substrate-binding protein [K11081]
* BTHE68_29380: ABC transporter permease [K11082]
* BTHE68_19040: urea ABC transporter substrate-binding protein [K11959]
* BTHE68_40350: branched-chain amino acid ABC transporter substrate-binding protein [K11959]
* BTHE68_40860: urea ABC transporter substrate-binding protein [K11959]
* BTHE68_47000: ABC transporter ATP-binding protein [K11962]
* BTHE68_00960: dipeptide transport system substrate-binding protein [K12368]
* dppA_1 (BTHE68_24440): dipeptide transport system substrate-binding protein [K12368]
* dppA_2 (BTHE68_56610): dipeptide transport system substrate-binding protein [K12368]
* dppA_3 (BTHE68_61470): dipeptide transport system substrate-binding protein [K12368]
* dppB (BTHE68_24430): dipeptide transport system permease protein [K12369]
* dppC (BTHE68_24420): dipeptide transport system permease protein [K12370]
* dppD (BTHE68_24410): dipeptide transport system ATP-binding protein [K12371]
* dppF (BTHE68_24400): dipeptide transport system ATP-binding protein [K12372]
* tauA (BTHE68_65430): taurine transport system substrate-binding protein [K15551]
* BTHE68_56230: ABC transporter substrate-binding protein [K15553]
* BTHE68_58730: sulfonate ABC transporter substrate-binding protein [K15553]
* oppA (BTHE68_34470): oligopeptide transport system substrate-binding protein [K15580]
* oppB (BTHE68_34460): oligopeptide transport system permease protein [K15581]
* oppC (BTHE68_34450): oligopeptide transport system permease protein [K15582]
* malE_1 (BTHE68_07240): glucose/mannose transport system substrate-binding protein [K17315]
* malE_2 (BTHE68_45150): glucose/mannose transport system substrate-binding protein [K17315]
* BTHE68_42530: ABC transporter ATP-binding protein [K17324]
* BTHE68_42540: ABC transporter ATP-binding protein [K17325]
* sbp_1 (BTHE68_11630): sulfate/thiosulfate transport system substrate-binding protein [K23163]
* BTHE68_11150: ABC transporter permease [K23535]
* BTHE68_43830: ABC transporter permease [K23535]
* BTHE68_02990: metal ABC transporter permease [K24821]
